halo_keggmodel_20 (Halo-GEM), a genome-scale metabolic model of an organism that the file does not name: subsystems with one or two reactions

Atrazine degradation
1. Urea amidohydrolase, EC 3.5.1.5
   H2O + Urea <-> CO2 + 2 Ammonia  (system)
   Genes: g1696 or g1697 or g1698
   Note: Included by getKEGGModelFromOrganism (using HMMs)
2. Urea:carbon-dioxide ligase (ADP-forming), EC 6.3.4.6
   ATP + Urea + HCO3- <-> ADP + Orthophosphate + Urea-1-carboxylate  (system)
   Genes: g1534
   Note: Included by getKEGGModelFromOrganism (using HMMs)

Carbapenem biosynthesis
1. ATP:L-glutamate 5-phosphotransferase, EC 2.7.2.11
   ATP + L-Glutamate <-> ADP + L-Glutamyl 5-phosphate  (system)
   Genes: g2233
   Note: Included by getKEGGModelFromOrganism (using HMMs)
2. L-glutamate-5-semialdehyde:NADP+ 5-oxidoreductase (phosphorylating), EC 1.2.1.41
   NADP+ + Orthophosphate + L-Glutamate 5-semialdehyde <-> NADPH + H+ + L-Glutamyl 5-phosphate  (system)
   Genes: g3557
   Note: Included by getKEGGModelFromOrganism (using HMMs)

Neomycin, kanamycin and gentamicin biosynthesis
1. ATP:D-glucose 6-phosphotransferase, EC 2.7.1.1, 2.7.1.2
   ATP + D-Glucose <-> ADP + D-Glucose 6-phosphate  (system)
   Genes: g3433
   Note: Included by getKEGGModelFromOrganism (using HMMs)

D-Alanine metabolism
1. alanine racemase, EC 5.1.1.1
   L-Alanine <-> D-Alanine  (system)
   Genes: g0995 or g0499
   Note: Included by getKEGGModelFromOrganism (using HMMs)
2. D-alanine:D-alanine ligase (ADP-forming), EC 6.3.2.4
   ATP + 2 D-Alanine <-> ADP + Orthophosphate + D-Alanyl-D-alanine  (system)
   Genes: g0353
   Note: Included by getKEGGModelFromOrganism (using HMMs)

Aflatoxin biosynthesis
1. acetyl-CoA:carbon-dioxide ligase (ADP-forming), EC 6.4.1.2
   ATP + Acetyl-CoA + HCO3- <-> ADP + Orthophosphate + Malonyl-CoA  (system)
   Genes: g0255 or g0079 or g2476 or g3638 or g0078
   Note: Included by getKEGGModelFromOrganism (using HMMs)

Zeatin biosynthesis
1. delta2-isopentenyl-diphosphate:tRNA isopentenyltransferase, EC 2.5.1.75
   tRNA + Dimethylallyl diphosphate <-> Diphosphate + tRNA containing 6-isopentenyladenosine  (system)
   Genes: g0431
   Note: Included by getKEGGModelFromOrganism (using HMMs)

Acarbose and validamycin biosynthesis
1. dTTP:alpha-D-glucose-1-phosphate thymidylyltransferase, EC 2.7.7.24
   D-Glucose 1-phosphate + dTTP <-> Diphosphate + dTDP-glucose  (system)
   Genes: g0541 or g0572
   Note: Included by getKEGGModelFromOrganism (using HMMs)
2. dTDPglucose 4,6-hydro-lyase, EC 4.2.1.46
   dTDP-glucose <-> H2O + dTDP-4-oxo-6-deoxy-D-glucose  (system)
   Genes: g0574
   Note: Included by getKEGGModelFromOrganism (using HMMs)

Benzoxazinoid biosynthesis
1. (1S,2R)-1-C-(indol-3-yl)glycerol 3-phosphate D-glyceraldehyde-3-phosphate-lyase, EC 4.1.2.8, 4.2.1.20
   Indoleglycerol phosphate <-> D-Glyceraldehyde 3-phosphate + Indole  (system)
   Genes: g0783 or g3637 or g0784 or g3636
   Note: Included by getKEGGModelFromOrganism (using HMMs)

Furfural degradation
1. 2-furoate:CoA ligase (AMP-forming), EC 6.2.1.31
   ATP + CoA + 2-Furoate <-> Diphosphate + AMP + 2-Furoyl-CoA  (system)
   Genes: g3296
   Note: Included by getKEGGModelFromOrganism (using HMMs)

Clavulanic acid biosynthesis
1. clavulanate:NADP+ oxidoreductase
   NADPH + H+ + Clavulanate-9-aldehyde <-> NADP+ + Clavulanic acid  (system)
   Genes: g2857
   Note: Included by getKEGGModelFromOrganism (using HMMs)

Glycosphingolipid biosynthesis - globo and isoglobo series
1. R05963_c, EC 3.2.1.52
   H2O + Globoside (G00094) <-> N-Acetyl-D-galactosamine + Globotriaosylceramide  (system)
   Genes: g3682
   Note: Included by getKEGGModelFromOrganism (using HMMs)

Glycosphingolipid biosynthesis - ganglio series
1. N-Acetyl-D-galactosaminyl-(N-acetylneuraminyl)-D-galactosyl-D-, EC 3.2.1.52
   H2O + GM2 <-> N-Acetyl-D-galactosamine + GM3 (G00108)  (system)
   Genes: g3047
   Note: Included by getKEGGModelFromOrganism (using HMMs)

Penicillin and cephalosporin biosynthesis
1. Penicillin hydrolase, EC 3.5.2.6
   H2O + Penicillin <-> Penicilloic acid  (system)
   Genes: g0512 or g0514 or g3618 or g1372
   Note: Included by getKEGGModelFromOrganism (using HMMs)

Biosynthesis of ansamycins
1. sedoheptulose-7-phosphate:D-glyceraldehyde-3-phosphate glycolaldehydetransferase;, EC 2.2.1.1
   D-Ribose 5-phosphate + Aminofructose 6-phosphate <-> Sedoheptulose 7-phosphate + Iminoerythrose 4-phosphate  (system)
   Genes: g1982
   Note: Included by getKEGGModelFromOrganism (using HMMs)
2. UDP-glucose:N-demethylansamitocin-P-3 beta-D-glucosyltransferase, EC 2.4.1.-
   UDP-glucose + N-Demethylansamitocin P-3 <-> UDP + Ansamitocinoside P-3  (system)
   Genes: g2408
   Note: Included by getKEGGModelFromOrganism (using HMMs)

Linoleic acid metabolism
1. phosphatidylcholine 2-acylhydrolase, EC 3.1.1.4
   H2O + Phosphatidylcholine <-> Linoleate + 1-Acyl-sn-glycero-3-phosphocholine  (system)
   Genes: g3182
   Note: Included by getKEGGModelFromOrganism (using HMMs)

Biosynthesis of enediyne antibiotics
1. acyl-CoA:malonyl-CoA C-acyltransferase (decarboxylating, oxoacyl-reducing, thioester-hydrolysing and cyclizing), EC 2.3.1.165
   NADPH + Acetyl-CoA + H+ + 3 Malonyl-CoA <-> H2O + NADP+ + 4 CoA + 3 CO2 + 6-Methylsalicylate  (system)
   Genes: g0532
   Note: Included by getKEGGModelFromOrganism (using HMMs)
2. malonyl-CoA:acetyl-CoA malonyltransferase (2-hydroxy-5-methyl-1-naphthoic acid forming), EC 2.3.1.237
   2 NADPH + Acetyl-CoA + 2 H+ + 5 Malonyl-CoA <-> 3 H2O + 2 NADP+ + 6 CoA + 5 CO2 + 2-Hydroxy-5-methyl-1-naphthoate  (system)
   Genes: g0532
   Note: Included by getKEGGModelFromOrganism (using HMMs)

Ether lipid metabolism
1. plasmenylethanolamine 2-acylhydrolase, EC 3.1.1.4
   H2O + O-1-Alk-1-enyl-2-acyl-sn-glycero-3-phosphoethanolamine <-> Carboxylate + 1-(1-Alkenyl)-sn-glycero-3-phosphoethanolamine  (system)
   Genes: g3182
   Note: Included by getKEGGModelFromOrganism (using HMMs)
2. plasmanylcholine 2-acylhydrolase, EC 3.1.1.4
   H2O + 1-Radyl-2-acyl-sn-glycero-3-phosphocholine <-> Carboxylate + 1-Organyl-2-lyso-sn-glycero-3-phosphocholine  (system)
   Genes: g3182
   Note: Included by getKEGGModelFromOrganism (using HMMs)

Carotenoid biosynthesis
1. UDP-glucose:zeaxanthin beta-D-glucosyltransferase, EC 2.4.1.276
   2 UDP-glucose + Zeaxanthin -> 2 UDP + Zeaxanthin diglucoside  (system)
   Genes: g2408
   Note: Included by getKEGGModelFromOrganism (using HMMs)

Insect hormone biosynthesis
1. farnesal:NAD+ oxidoreductase, EC 1.2.1.3
   H2O + NAD+ + 2-trans,6-trans-Farnesal -> NADH + H+ + Farnesoic acid  (system)
   Genes: g1006
   Note: Included by getKEGGModelFromOrganism (using HMMs)

Other types of O-glycan biosynthesis
1. R09304, EC 2.4.1.255
   [Protein]-L-serine + UDP-N-acetyl-D-glucosamine <-> UDP (G10619) + G12573  (system)
   Genes: g1353
   Note: Included by getKEGGModelFromOrganism (using HMMs)

Various types of N-glycan biosynthesis
1. R11316, EC 3.2.1.52
   H2O + G13056 <-> N-Acetyl-D-glucosamine + G10665  (system)
   Genes: g3047
   Note: Included by getKEGGModelFromOrganism (using HMMs)

Prodigiosin biosynthesis
1. R11664
   Glycine + Malonyl-CoA + Dodecanoic acid <-> 2 H2O + CoA + 2 CO2 + 4-Keto-2-undecylpyrroline  (system)
   Genes: g0533
   Note: Included by getKEGGModelFromOrganism (using HMMs)
2. R11671
   Acetyl-CoA + Malonyl-CoA <-> Dodecanoyl-[acyl-carrier protein]  (system)
   Genes: g3921 or g0321 or g2736 or g3283 or g2857 or g0091 or g3886 or g2084 or g2512 or g0530 or g0106 or g1723 or g0322
   Note: Included by getKEGGModelFromOrganism (using HMMs)

Monoterpenoid biosynthesis
1. rxn11611
   1,6,6-Trimethyl-2,7-dioxabicyclo[3.2.2]nonan-3-one <-> 4,5-Dihydro-5,5-dimethyl-4-(3-oxobutyl)furan-2(3H)-one  (system)
   Note: Included by getKEGGModelFromOrganism (using HMMs). Spontaneous reaction